AGORA 1.03 Brachybacterium paraconglomeratum LC44: Reactions with no subsystem
Organism: Brachybacterium paraconglomeratum LC44
12 reactions and 26 genes.

1. ATP synthase (four protons for one ATP)
   ADP [cytosol] + 4 proton [extracellular space] + hydrogenphosphate [cytosol] => ATP [cytosol] + Water [cytosol] + 3 proton [cytosol]
   Genes: 1064537.3.peg.479 and 1064537.3.peg.480 and 1064537.3.peg.481 and 1064537.3.peg.482 and 1064537.3.peg.483 and 1064537.3.peg.484 and 1064537.3.peg.485 and 1064537.3.peg.486

2. cytochrome oxidase bd (ubiquinol-8: 2 protons)
   2 proton [cytosol] + 0.5 O2 [cytosol] + Ubiquinol-8 [cytosol] => Water [cytosol] + 2 proton [extracellular space] + Ubiquinone-8 [cytosol]
   Genes: 1064537.3.peg.1489 and 1064537.3.peg.1486 and 1064537.3.peg.1487 and 1064537.3.peg.1488

3. formate dehydrogenase (quinone-8: 2 protons), EC 1.2.2.1
   Formate [cytosol] + 3 proton [cytosol] + Ubiquinone-8 [cytosol] => carbon dioxide [cytosol] + 2 proton [extracellular space] + Ubiquinol-8 [cytosol]
   Genes: unknown genes and g.23654.CDS.2661 and (g.23654.CDS.2267 or g.23654.CDS.1993 or g.23654.CDS.2415) and unknown genes

4. ferredoxin oxidoreductase
   Reduced ferredoxin + Nicotinamide adenine dinucleotide phosphate <=> Oxidized ferredoxin + proton + Nicotinamide adenine dinucleotide phosphate - reduced  (cytosol)
   Genes: g.23654.CDS.1591

5. hydrogenase (ubiquinone-8: 2 protons)
   Hydrogen [cytosol] + 2 proton [cytosol] + Ubiquinone-8 [cytosol] => 2 proton [extracellular space] + Ubiquinol-8 [cytosol]
   Genes: g.23654.CDS.2020 and g.23654.CDS.3055 and unknown genes

6. NADH dehydrogenase (ubiquinone-8 )
   proton + Nicotinamide adenine dinucleotide - reduced + Ubiquinone-8 => Nicotinamide adenine dinucleotide + Ubiquinol-8  (cytosol)
   Genes: g.23654.CDS.416 or g.23654.CDS.2299

7. NADH dehydrogenase (demethylmenaquinone-8 & 0 protons)
   2-Demethylmenaquinone 8 + proton + Nicotinamide adenine dinucleotide - reduced => 2-Demethylmenaquinol 8 + Nicotinamide adenine dinucleotide  (cytosol)
   Genes: g.23654.CDS.2299 or g.23654.CDS.416

8. nitrite Reductase (NADH), EC 1.7.1.15, 1.7.1.4
   5 proton + 3 Nicotinamide adenine dinucleotide - reduced + Nitrite => 2 Water + 3 Nicotinamide adenine dinucleotide + Ammonium  (cytosol)
   Genes: 1064537.3.peg.2237 or (1064537.3.peg.2843 and 1064537.3.peg.2844) or (1064537.3.peg.3224 and 1064537.3.peg.3225)

9. Nitrite reductase (NADP), EC 1.7.1.4
   5 proton + 3 Nicotinamide adenine dinucleotide phosphate - reduced + Nitrite => 2 Water + 3 Nicotinamide adenine dinucleotide phosphate + Ammonium  (cytosol)
   Genes: 1064537.3.peg.2237 or (1064537.3.peg.2843 and 1064537.3.peg.2844) or (1064537.3.peg.3224 and 1064537.3.peg.3225)

10. cytochrome oxidase bd (menaquinol-8: 2 protons)
   2 proton [cytosol] + Menaquinol 8 [cytosol] + 0.5 O2 [cytosol] => Water [cytosol] + 2 proton [extracellular space] + Menaquinone 8 [cytosol]
   Genes: 1064537.3.peg.1489 and 1064537.3.peg.1486 and 1064537.3.peg.1487 and 1064537.3.peg.1488

11. NADH dehydrogenase (menaquinone-8 & 0 protons)
   proton + Menaquinone 8 + Nicotinamide adenine dinucleotide - reduced => Menaquinol 8 + Nicotinamide adenine dinucleotide  (cytosol)
   Genes: g.23654.CDS.2299 or g.23654.CDS.416

12. biomass516
   0.0030965 10-Formyltetrahydrofolate + 0.0030965 2-Demethylmenaquinone 8 + 0.0030965 5-Methyltetrahydrofolate + 0.0030965 acyl carrier protein + 0.025011 Peptidoglycan polymer (n subunits) + 0.0030965 Adenosylcobalamin + 0.42793 L-alanine + 0.0030965 S-Adenosyl-L-methionine + 0.2467 L-argininium(1+) + 0.20083 L-asparagine + 0.20083 L-aspartate(1-) + 40.1102 ATP + 0.0030965 calcium(2+) + 0.0030965 Chloride + 0.010648 cardiolipin (tetraoctadecanoyl, n-C18:0) + 0.010648 cardiolipin (14-methyl-hexadecanoyl, anteiso-C17) + 0.010648 cardiolipin (15-methyl-hexadecanoyl, iso-C17) + 0.0030965 Coenzyme A + 0.0030965 Co2+ + 0.025011 core oligosaccharide lipid A + 0.084104 CTP + 0.0030965 Cu2+ + 0.076146 L-cysteine + 0.0088512 dATP + 0.023183 dCTP + 0.023183 dGTP + DNA replication + 0.0088512 dTTP + 0.0030965 Flavin adenine dinucleotide oxidized + 0.0030965 Fe2+ + 0.0030965 Fe3+ + 0.21909 L-glutamine + 0.21909 L-glutamate(1-) + 0.50987 Glycine + 0.0030965 Reduced glutathione + 0.13541 GTP + 35.5403 Water + 0.079264 L-histidine + 0.2418 L-isoleucine + 0.0030965 potassium + 0.37539 L-leucine + 0.28544 L-lysinium(1+) + 0.1278 L-methionine + 0.0030965 magnesium + 0.0030965 Mn2+ + 0.0030965 Menaquinone 8 + 0.0030965 Nicotinamide adenine dinucleotide + 0.0030965 Nicotinamide adenine dinucleotide phosphate + 0.010648 phosphatidylethanolamine (dioctadecanoyl, n-C18:0) + 0.010648 Phosphatidylethanolamine (14-methyl-hexadecanoyl, anteiso-C17) + 0.010648 Phosphatidylethanolamine (15-methyl-hexadecanoyl, iso-C17) + 0.010648 Phosphatidylglycerol (dioctadecanoyl, n-C18:0) + 0.010648 Phosphatidylglycerol (14-methyl-hexadecanoyl, anteiso-C17) + 0.010648 Phosphatidylglycerol (15-methyl-hexadecanoyl, iso-C17) + 0.15452 L-phenylalanine + 0.0030965 Protoheme + 0.18435 L-proline + Protein biosynthesis + 0.0030965 Putrescine + 0.0030965 Pyridoxal 5-phosphate + 0.0030965 Ubiquinone-8 + 0.0030965 Riboflavin + RNA transcription + 0.17946 L-serine + 0.0030965 Siroheme + 0.0030965 sulfate + 0.0030965 Spermidine + 0.0030965 5,6,7,8-Tetrahydrofolate + 0.0030965 Thiamine diphosphate + 0.21107 L-threonine + 0.047202 L-tryptophan + 0.12068 L-tyrosine + 0.025011 Undecaprenyl diphosphate + 0.090832 UTP + 0.35223 L-valine + 0.0030965 Zinc => 0.025011 Peptidoglycan polymer (n-1 subunits) + 40 ADP + 0.0030965 apoprotein + Produced biomass + 0.0030965 Cobinamide + 0.0030965 5,6-Dimethylbenzimidazole + 40 proton + 39.9969 hydrogenphosphate + 0.48459 Diphosphate  (cytosol)

Genes: 1064537.3.peg.479, 1064537.3.peg.480, 1064537.3.peg.481, 1064537.3.peg.482, 1064537.3.peg.483, 1064537.3.peg.484, 1064537.3.peg.485, 1064537.3.peg.486, 1064537.3.peg.1489, 1064537.3.peg.1486, 1064537.3.peg.1487, 1064537.3.peg.1488, g.23654.CDS.2661, g.23654.CDS.2267, g.23654.CDS.1993, g.23654.CDS.2415, g.23654.CDS.1591, g.23654.CDS.2020, g.23654.CDS.3055, g.23654.CDS.2299, g.23654.CDS.416, 1064537.3.peg.2237, 1064537.3.peg.2843, 1064537.3.peg.2844, 1064537.3.peg.3224, 1064537.3.peg.3225